BIFADO (epalanques/MSBHH): D-Galactose/Echange
Organism: an organism or community that the file does not name
2 reactions.

Boundary reactions, boundary, closed by default: D-Galactose_C6H12O6.
Boundary reactions, boundary, both ways: alpha-D-Galactose 1-phosphate_C6H13O9P.